GCF_902374605.1 (pascalaldo/bigg_models_data): Cofactor and Prosthetic Group Biosynthesis
Organism: an organism or community that the file does not name
83 reactions and 77 genes.
The model file names no subsystems; reactions are grouped by the subsystem or pathway that their identifiers have in BiGG, VMH, KEGG or MetaCyc, so a group may be only a fragment of its pathway.

1. 4-amino-4-deoxychorismate synthase (ADCS), EC 2.6.1.85
   Chorismate + L-Glutamine -> 4-amino-4-deoxychorismate + L-Glutamate  (cytosol)
   Genes: CLOINNGCF_902374605_04525
   Rhea 11672, 11673; KEGG R01716; MetaNetX MNXR95440

2. 4-aminobenzoate synthase (ADCL), EC 4.1.3.38
   4-amino-4-deoxychorismate -> 4-Aminobenzoate + H+ + Pyruvate  (cytosol)
   Genes: CLOINNGCF_902374605_07270
   Rhea 16201, 16202; KEGG R05553; MetaNetX MNXR95436

3. 1-deoxy-D-xylulose 5-phosphate synthase (DXPS), EC 2.2.1.7
   Glyceraldehyde 3-phosphate + H+ + Pyruvate -> CO2 + 1-deoxy-D-xylulose 5-phosphate  (cytosol)
   Genes: CLOINNGCF_902374605_08170
   Rhea 12605, 12606; KEGG R05636; MetaNetX MNXR97831

4. 1-deoxy-D-xylulose reductoisomerase (DXPRIi), EC 1.1.1.267
   1-deoxy-D-xylulose 5-phosphate + H+ + NADPH -> 2-C-methyl-D-erythritol 4-phosphate + NADP+  (cytosol)
   Genes: CLOINNGCF_902374605_08645
   Rhea 13717, 13718; KEGG R05688; MetaNetX MNXR97830

5. 2-C-methyl-D-erythritol 4-phosphate cytidylyltransferase (MEPCT), EC 2.7.7.60
   2-C-methyl-D-erythritol 4-phosphate + CTP + H+ -> 4-(cytidine 5'-diphospho)-2-C-methyl-D-erythritol + Diphosphate  (cytosol)
   Genes: CLOINNGCF_902374605_15430
   Rhea 13429, 13430; KEGG R05633; MetaNetX MNXR96807

6. 4-(cytidine 5'-diphospho)-2-C-methyl-D-erythritol kinase (CDPMEK), EC 2.7.1.148
   4-(cytidine 5'-diphospho)-2-C-methyl-D-erythritol + ATP -> 2-phospho-4-(cytidine 5'-diphospho)-2-C-methyl-D-erythritol + ADP + H+  (cytosol)
   Genes: CLOINNGCF_902374605_13390
   Rhea 18437, 18438; KEGG R05634; MetaNetX MNXR96558

7. 2-C-methyl-D-erythritol 2,4-cyclodiphosphate synthase (MECDPS), EC 4.6.1.12
   2-phospho-4-(cytidine 5'-diphospho)-2-C-methyl-D-erythritol -> 2-C-methyl-D-erythritol 2,4-cyclodiphosphate + CMP  (cytosol)
   Genes: CLOINNGCF_902374605_01820
   Rhea 23864, 23865; KEGG R05637; MetaNetX MNXR101424

8. 2C-methyl-D-erythritol 2,4 cyclodiphosphate dehydratase (MECDPDH2)
   2-C-methyl-D-erythritol 2,4-cyclodiphosphate + NADH -> 1-hydroxy-2-methyl-2-(E)-butenyl 4-diphosphate + H2O + NAD+  (cytosol)
   Genes: CLOINNGCF_902374605_07945
   MetaNetX MNXR101448

9. 1-hydroxy-2-methyl-2-(E)-butenyl 4-diphosphate reductase (dmpp) (DMPPS), EC 1.17.1.2
   1-hydroxy-2-methyl-2-(E)-butenyl 4-diphosphate + H+ + NADH -> Dimethylallyl diphosphate + H2O + NAD+  (cytosol)
   Genes: CLOINNGCF_902374605_07925 or CLOINNGCF_902374605_08565
   MetaNetX MNXR97524

10. Dimethylallyltranstransferase (DMATT), EC 2.5.1.1
   Dimethylallyl diphosphate + Isopentenyl diphosphate -> Geranyl diphosphate + Diphosphate  (cytosol)
   Genes: CLOINNGCF_902374605_08175
   Rhea 22408, 22409; KEGG R01658; MetaNetX MNXR97512

11. Geranyltranstransferase (GRTT), EC 2.5.1.10
   Geranyl diphosphate + Isopentenyl diphosphate -> Farnesyl diphosphate + Diphosphate  (cytosol)
   Genes: CLOINNGCF_902374605_08175
   Rhea 19361, 19362; KEGG R02003; MetaNetX MNXR99634

12. Octaprenyl pyrophosphate synthase (OCTDPS), EC 2.5.1.90
   Farnesyl diphosphate + 5 Isopentenyl diphosphate -> All-trans-Octaprenyl diphosphate + 5 Diphosphate  (cytosol)
   Rhea 27798, 27799; KEGG R09248; MetaNetX MNXR102153

13. Undecaprenyl diphosphate synthase (UDCPDPS), EC 2.5.1.31
   Farnesyl diphosphate + 8 Isopentenyl diphosphate + H+ -> 8 Diphosphate + Undecaprenyl diphosphate  (cytosol)
   Genes: CLOINNGCF_902374605_08655
   MetaNetX MNXR105043

14. Isopentenyl-diphosphate D-isomerase (IPDDI), EC 5.3.3.2
   Isopentenyl diphosphate <-> Dimethylallyl diphosphate  (cytosol)
   Genes: CLOINNGCF_902374605_07920
   Rhea 23284, 23285; KEGG R01123; MetaNetX MNXR100796

15. 1-hydroxy-2-methyl-2-(E)-butenyl 4-diphosphate reductase (ipdp) (IPDPS), EC 1.17.1.2
   1-hydroxy-2-methyl-2-(E)-butenyl 4-diphosphate + H+ + NADH -> H2O + Isopentenyl diphosphate + NAD+  (cytosol)
   Genes: CLOINNGCF_902374605_07925 or CLOINNGCF_902374605_08565
   MetaNetX MNXR100874

16. Thiazole phosphate synthesis (THZPSN)
   ATP + L-Cysteine + 1-deoxy-D-xylulose 5-phosphate + L-Tyrosine -> 4-Hydroxy-benzyl alcohol + 4-Methyl-5-(2-phosphoethyl)-thiazole + L-Alanine + AMP + CO2 + H2O + H+ + Diphosphate  (cytosol)
   Genes: CLOINNGCF_902374605_00265 or CLOINNGCF_902374605_00450 or CLOINNGCF_902374605_08825 or CLOINNGCF_902374605_20690
   MetaNetX MNXR104858

17. Thiamine-phosphate diphosphorylase (TMPPP), EC 2.5.1.3
   2-Methyl-4-amino-5-hydroxymethylpyrimidine diphosphate + 4-Methyl-5-(2-phosphoethyl)-thiazole + H+ -> Diphosphate + Thiamin monophosphate  (cytosol)
   Genes: CLOINNGCF_902374605_13235
   Rhea 22328, 22329; KEGG R03223; MetaNetX MNXR104908

18. Dihydrofolate synthase (DHFS), EC 6.3.2.12, 6.3.2.17
   ATP + Dihydropteroate + L-Glutamate -> ADP + 7,8-Dihydrofolate + H+ + Phosphate  (cytosol)
   Genes: CLOINNGCF_902374605_15085
   Rhea 23584, 23585; KEGG R02237; MetaNetX MNXR140043

19. Dihydrofolate reductase (DHFR), EC 1.5.1.3
   7,8-Dihydrofolate + H+ + NADPH <-> NADP+ + 5,6,7,8-Tetrahydrofolate  (cytosol)
   Genes: CLOINNGCF_902374605_08455 or CLOINNGCF_902374605_16870
   Rhea 15009, 15010; KEGG R00939; MetaNetX MNXR97401

20. Glutamyl-tRNA synthetase (GLUTRS), EC 6.1.1.17, 6.1.1.24
   ATP + L-Glutamate + TRNA (Glu) -> AMP + L-Glutamyl-tRNA(Glu) + Diphosphate  (cytosol)
   Genes: CLOINNGCF_902374605_18550
   KEGG R05578; MetaNetX MNXR100295

21. Glutamyl-tRNA reductase (GLUTRR), EC 1.2.1.70
   L-Glutamyl-tRNA(Glu) + H+ + NADPH -> L-Glutamate 1-semialdehyde + NADP+ + TRNA (Glu)  (cytosol)
   Genes: CLOINNGCF_902374605_09145
   KEGG R04109; MetaNetX MNXR100294

22. Glutamate-1-semialdehyde aminotransferase (G1SAT), EC 5.4.3.8
   L-Glutamate 1-semialdehyde <-> 5-Amino-4-oxopentanoate  (cytosol)
   Genes: CLOINNGCF_902374605_09125
   Rhea 14265, 14266; KEGG R02272; MetaNetX MNXR99850

23. Porphobilinogen synthase (PPBNGS), EC 4.2.1.24
   2 5-Amino-4-oxopentanoate -> 2 H2O + H+ + Porphobilinogen  (cytosol)
   Genes: CLOINNGCF_902374605_09130
   Rhea 24064, 24065; KEGG R00036; MetaNetX MNXR103095

24. O-Phospho-4-hydroxy-L-threonine:2-oxoglutarate aminotransferase (OHPBAT), EC 2.6.1.52
   L-Glutamate + 2-Oxo-3-hydroxy-4-phosphobutanoate <-> 2-Oxoglutarate + O-Phospho-4-hydroxy-L-threonine  (cytosol)
   Genes: CLOINNGCF_902374605_05905
   Rhea 16573, 16574; KEGG R05085; MetaNetX MNXR102169

25. 4-Hydroxy-L-threonine synthase (4HTHRS), EC 4.2.3.1
   H2O + O-Phospho-4-hydroxy-L-threonine -> 4-Hydroxy-L-threonine + Phosphate  (cytosol)
   Genes: CLOINNGCF_902374605_17510
   Rhea 30659, 30660; KEGG R05086; MetaNetX MNXR95024

26. 4-Hydroxy-L-threonine kinase (4HTHRK), EC 2.7.1
   4-Hydroxy-L-threonine + ATP -> ADP + H+ + O-Phospho-4-hydroxy-L-threonine  (cytosol)
   Rhea 28787, 28788; MetaNetX MNXR95023

27. Pyridoxal 5-phosphate synthase (PYDXS), EC 4.3.3.6
   Glyceraldehyde 3-phosphate + L-Glutamine + D-Ribulose 5-phosphate <-> L-Glutamate + 3 H2O + H+ + Phosphate + Pyridoxal 5'-phosphate  (cytosol)
   KEGG R07456; MetaNetX MNXR103369

28. Pyridoxal 5-phosphate phosphatase (PYDXPP), EC 3.1.3.74
   H2O + Pyridoxal 5'-phosphate -> Phosphate + Pyridoxal  (cytosol)
   Genes: CLOINNGCF_902374605_15485 or CLOINNGCF_902374605_21650 or CLOINNGCF_902374605_23280
   Rhea 20533, 20534; KEGG R00173; MetaNetX MNXR103368

29. S-adenosylmethione:2-demthylmenaquinole methyltransferase (menaquinone 8) (AMMQLT8), EC 2.1.1.163
   2-Demethylmenaquinol 8 + S-Adenosyl-L-methionine -> S-Adenosyl-L-homocysteine + H+ + Menaquinol 8  (cytosol)
   Genes: CLOINNGCF_902374605_19150
   Rhea 30063, 30064; MetaNetX MNXR95819

30. L-aspartate oxidase (ASPO5), EC 1.5.99
   L-Aspartate + Fumarate -> H+ + Iminoaspartate + Succinate  (cytosol)
   Genes: CLOINNGCF_902374605_13640
   Rhea 30043, 30044; MetaNetX MNXR96093

31. Quinolinate synthase (QULNS), EC 2.5.1.72
   Dihydroxyacetone phosphate + Iminoaspartate -> 2 H2O + Phosphate + Quinolinate  (cytosol)
   Genes: CLOINNGCF_902374605_13635
   Rhea 25888, 25889; KEGG R04292; MetaNetX MNXR103400

32. Nicotinate-nucleotide diphosphorylase (carboxylating) (NNDPR), EC 2.4.2.19
   2 H+ + 5-Phospho-alpha-D-ribose 1-diphosphate + Quinolinate -> CO2 + Nicotinate D-ribonucleotide + Diphosphate  (cytosol)
   Genes: CLOINNGCF_902374605_13645
   Rhea 12733, 12734; KEGG R03348; MetaNetX MNXR101980

33. 3,4-Dihydroxy-2-butanone-4-phosphate synthase (DB4PS), EC 4.1.99.12
   D-Ribulose 5-phosphate -> 3,4-dihydroxy-2-butanone 4-phosphate + Formate  (cytosol)
   Genes: CLOINNGCF_902374605_22790
   KEGG R07281; MetaNetX MNXR97178

34. Riboflavin synthase (RBFSa), EC 2.5.1.78, 2.5.1.9
   4-(1-D-Ribitylamino)-5-aminouracil + 3,4-dihydroxy-2-butanone 4-phosphate -> 6,7-Dimethyl-8-(1-D-ribityl)lumazine + 2 H2O + Phosphate  (cytosol)
   Genes: CLOINNGCF_902374605_22785 or CLOINNGCF_902374605_22795
   KEGG R04457; MetaNetX MNXR97501

35. Riboflavin synthase (RBFSb), EC 2.5.1.9
   2 6,7-Dimethyl-8-(1-D-ribityl)lumazine -> 4-(1-D-Ribitylamino)-5-aminouracil + Riboflavin C17H20N4O6  (cytosol)
   Genes: CLOINNGCF_902374605_22795
   Rhea 20772, 20773; KEGG R00066; MetaNetX MNXR103430

36. Riboflavin kinase (RBFK), EC 2.7.1.26
   ATP + Riboflavin C17H20N4O6 -> ADP + FMN C17H19N4O9P + H+  (cytosol)
   Genes: CLOINNGCF_902374605_08215
   Rhea 14357, 14358; KEGG R00549; MetaNetX MNXR103429

37. FMN adenylyltransferase (FMNAT), EC 2.7.7.2
   ATP + FMN C17H19N4O9P + H+ -> FAD + Diphosphate  (cytosol)
   Genes: CLOINNGCF_902374605_08215
   Rhea 17237, 17238; KEGG R00161; MetaNetX MNXR95501

38. FMN reductase (FMNRx2), EC 1.5.1.-, 1.5.1.38, 1.5.1.39
   FMN C17H19N4O9P + H+ + NADPH -> Reduced FMN + NADP+  (cytosol)
   Genes: CLOINNGCF_902374605_10110 or CLOINNGCF_902374605_20875
   Rhea 21624, 21625; KEGG R05706; MetaNetX MNXR99597

39. 2-dehydropantoate 2-reductase (DPR), EC 1.1.1.169
   2-Dehydropantoate + H+ + NADPH -> NADP+ + (R)-Pantoate  (cytosol)
   Genes: CLOINNGCF_902374605_02575 or CLOINNGCF_902374605_21475
   Rhea 16233, 16234; KEGG R02472; MetaNetX MNXR97779

40. Pantothenate synthase (PANTS), EC 6.3.2.1
   Beta-Alanine + ATP + (R)-Pantoate -> AMP + H+ + (R)-Pantothenate + Diphosphate  (cytosol)
   Rhea 10912, 10913; KEGG R02473; MetaNetX MNXR102345

41. Pantothenate kinase (PNTK), EC 2.7.1.33
   ATP + (R)-Pantothenate -> D-4'-Phosphopantothenate + ADP + H+  (cytosol)
   Genes: CLOINNGCF_902374605_01895 or CLOINNGCF_902374605_12210
   Rhea 16373, 16374; KEGG R03018; MetaNetX MNXR103050

42. Phosphopantothenate-cysteine ligase (PPNCL2), EC 6.3.2.5
   D-4'-Phosphopantothenate + CTP + L-Cysteine -> N-((R)-4-Phosphopantothenoyl)-L-cysteine + CMP + H+ + Diphosphate  (cytosol)
   Genes: CLOINNGCF_902374605_12205
   Rhea 19397, 19398; KEGG R04231; MetaNetX MNXR103119

43. Phosphopantothenoylcysteine decarboxylase (PPCDC), EC 4.1.1.36
   N-((R)-4-Phosphopantothenoyl)-L-cysteine + H+ -> CO2 + Pantetheine 4'-phosphate  (cytosol)
   Genes: CLOINNGCF_902374605_12205
   Rhea 16793, 16794; KEGG R03269; MetaNetX MNXR103098

44. Pantetheine-phosphate adenylyltransferase (PTPATi), EC 2.7.7.3
   ATP + H+ + Pantetheine 4'-phosphate -> Dephospho-CoA + Diphosphate  (cytosol)
   Genes: CLOINNGCF_902374605_09240
   Rhea 19801, 19802; KEGG R03035; MetaNetX MNXR95892

45. Dephospho-CoA kinase (DPCOAK), EC 2.7.1.24
   ATP + Dephospho-CoA -> ADP + CoA + H+  (cytosol)
   Genes: CLOINNGCF_902374605_21800
   Rhea 18245, 18246; KEGG R00130; MetaNetX MNXR97762

46. Erythrose 4-phosphate dehydrogenase (E4PD), EC 1.2.1.72
   D-Erythrose 4-phosphate + H2O + NAD+ <-> 4-Phospho-D-erythronate + 2 H+ + NADH  (cytosol)
   Rhea 12056, 12057; KEGG R01825; MetaNetX MNXR97842

47. Erythronate 4-phosphate (4per) dehydrogenase (PERD), EC 1.1.1.290
   4-Phospho-D-erythronate + NAD+ <-> H+ + NADH + 2-Oxo-3-hydroxy-4-phosphobutanoate  (cytosol)
   Genes: CLOINNGCF_902374605_15870
   Rhea 18829, 18830; KEGG R04210; MetaNetX MNXR102495

48. GDP diphosphokinase (GDPDPK), EC 2.7.6.5
   ATP + GDP -> AMP + H+ + Guanosine 3',5'-bis(diphosphate)  (cytosol)
   Genes: CLOINNGCF_902374605_07475
   Rhea 28098, 28099; MetaNetX MNXR100088

49. Guanosine-3',5'-bis(diphosphate) 3'-diphosphatase (PPGPPDP), EC 3.1.7.2
   H2O + Guanosine 3',5'-bis(diphosphate) -> GDP + Diphosphate  (cytosol)
   Genes: CLOINNGCF_902374605_07475
   Rhea 14253, 14254; KEGG R00336; MetaNetX MNXR103109

50. GTP cyclohydrolase I (GTPCI), EC 3.5.4.16
   GTP + H2O -> 2-Amino-4-hydroxy-6-(erythro-1,2,3-trihydroxypropyl)dihydropteridine triphosphate + Formate + H+  (cytosol)
   Rhea 17473, 17474; KEGG R00424; MetaNetX MNXR100453

51. Dihydroneopterin triphosphate pyrophosphatase (DNTPPA), EC 3.6.1.67
   2-Amino-4-hydroxy-6-(erythro-1,2,3-trihydroxypropyl)dihydropteridine triphosphate + H2O -> Dihydroneopterin monophosphate + H+ + Diphosphate  (cytosol)
   Genes: CLOINNGCF_902374605_15140 or CLOINNGCF_902374605_22990
   Rhea 25302, 25303; KEGG R04638; MetaNetX MNXR97680

52. Dihydroneopterin monophosphate dephosphorylase (DNMPPA), EC 3.6.1.-
   Dihydroneopterin monophosphate + H2O -> Dihydroneopterin + Phosphate  (cytosol)
   Genes: CLOINNGCF_902374605_15140 or CLOINNGCF_902374605_22990
   Rhea 25306, 25307; KEGG R04621; MetaNetX MNXR126238

53. GTP cyclohydrolase II (25drapp) (GTPCII2), EC 3.5.4.25
   GTP + 3 H2O -> 2,5-Diamino-6-(ribosylamino)-4-(3H)-pyrimidinone 5'-phosphate + Formate + 2 H+ + Diphosphate  (cytosol)
   Genes: CLOINNGCF_902374605_22790
   Rhea 23704, 23705; KEGG R00425; MetaNetX MNXR100455

54. Diaminohydroxyphosphoribosylaminopryrimidine deaminase (25drapp) (DHPPDA2), EC 3.5.4.26
   2,5-Diamino-6-(ribosylamino)-4-(3H)-pyrimidinone 5'-phosphate + H2O + H+ -> 5-Amino-6-(5'-phosphoribosylamino)uracil + Ammonium  (cytosol)
   Genes: CLOINNGCF_902374605_19535
   Rhea 21868, 21869; KEGG R03459; MetaNetX MNXR97435

55. 5-amino-6-(5-phosphoribosylamino)uracil reductase (APRAUR), EC 1.1.1.193
   5-Amino-6-(5'-phosphoribosylamino)uracil + H+ + NADPH -> 5-Amino-6-(5'-phosphoribitylamino)uracil + NADP+  (cytosol)
   Genes: CLOINNGCF_902374605_19535 or CLOINNGCF_902374605_22780
   Rhea 17845, 17846; KEGG R03458; MetaNetX MNXR95898

56. Pyrimidine phosphatase (PMDPHT), EC 3.1.3.-, 3.1.3.104
   5-Amino-6-(5'-phosphoribitylamino)uracil + H2O -> 4-(1-D-Ribitylamino)-5-aminouracil + Phosphate  (cytosol)
   Genes: CLOINNGCF_902374605_17290
   Rhea 25197, 25198; KEGG R07280; MetaNetX MNXR96145

57. GTP diphosphokinase (GTPDPK), EC 2.7.6.5
   ATP + GTP -> AMP + Guanosine 3'-diphosphate 5'-triphosphate + H+  (cytosol)
   Genes: CLOINNGCF_902374605_07475 or CLOINNGCF_902374605_08210
   Rhea 22088, 22089; KEGG R00429; MetaNetX MNXR100457

58. Guanosine 3'-diphosphate 5'-triphosphate 3'-diphosphatase (GDPTPDP), EC 3.1.7.2
   Guanosine 3'-diphosphate 5'-triphosphate + H2O -> GTP + Diphosphate  (cytosol)
   Rhea 33055, 33056; MetaNetX MNXR100094

59. Hydroxyethylthiazole kinase (HETZK), EC 2.7.1.50
   4-Methyl-5-(2-hydroxyethyl)-thiazole + ATP -> 4-Methyl-5-(2-phosphoethyl)-thiazole + ADP + H+  (cytosol)
   Genes: CLOINNGCF_902374605_00450 or CLOINNGCF_902374605_13230
   Rhea 24212, 24213; KEGG R04448; MetaNetX MNXR100611

60. Hydroxymethylpyrimidine kinase (ATP) (HMPK1), EC 2.7.1.49
   4-Amino-5-hydroxymethyl-2-methylpyrimidine + ATP -> 4-Amino-2-methyl-5-phosphomethylpyrimidine + ADP + H+  (cytosol)
   Genes: CLOINNGCF_902374605_06485
   MetaNetX MNXR143164

61. Phosphomethylpyrimidine kinase (PMPK), EC 2.7.4.7
   4-Amino-2-methyl-5-phosphomethylpyrimidine + ATP -> 2-Methyl-4-amino-5-hydroxymethylpyrimidine diphosphate + ADP  (cytosol)
   Genes: CLOINNGCF_902374605_05615 or CLOINNGCF_902374605_06485
   MetaNetX MNXR143305

62. 2-Methyl-4-amino-5-hydroxymethylpyrimidine diphosphatase (2MAHMP)
   2-Methyl-4-amino-5-hydroxymethylpyrimidine diphosphate + H2O -> 4-Amino-2-methyl-5-phosphomethylpyrimidine + H+ + Phosphate  (cytosol)
   Genes: CLOINNGCF_902374605_15485 or CLOINNGCF_902374605_17285
   MetaNetX MNXR142616

63. Isochorismate synthase (ICHORS), EC 5.4.4.2
   Chorismate <-> Isochorismate  (cytosol)
   Rhea 18985, 18986; KEGG R01717; MetaNetX MNXR100784

64. Isochorismatase (ICHORT), EC 3.3.2.1
   H2O + Isochorismate -> 2,3-Dihydro-2,3-dihydroxybenzoate + Pyruvate  (cytosol)
   Genes: CLOINNGCF_902374605_17375 or CLOINNGCF_902374605_21985 or CLOINNGCF_902374605_22500
   Rhea 11112, 11113; KEGG R03037; MetaNetX MNXR100785

65. 2,3-dihydro-2,3-dihydroxybenzoate dehydrogenase (DHBD), EC 1.3.1.28
   2,3-Dihydro-2,3-dihydroxybenzoate + NAD+ <-> 2,3-Dihydroxybenzoate + H+ + NADH  (cytosol)
   Genes: CLOINNGCF_902374605_12120
   Rhea 23824, 23825; KEGG R01505; MetaNetX MNXR97368

66. L threonine kinase (LTHRK), EC 2.7.1.177
   ATP + L-Threonine -> ADP + H+ + L-Threonine O-3-phosphate  (cytosol)
   Genes: CLOINNGCF_902374605_18785 or CLOINNGCF_902374605_18920
   Rhea 33707, 33708; KEGG R06531; MetaNetX MNXR101251

67. NAD diphosphatase (NADDP), EC 3.6.1.22, 3.6.1.9
   H2O + NAD+ -> AMP + 2 H+ + NMN  (cytosol)
   Genes: CLOINNGCF_902374605_14680
   Rhea 11800, 11801; KEGG R00103; MetaNetX MNXR101861

68. Nicotinamide-nucleotide adenylyltransferase (NMNAT), EC 2.7.7.1, 2.7.7.18
   ATP + H+ + NMN -> NAD+ + Diphosphate  (cytosol)
   Genes: CLOINNGCF_902374605_08985
   Rhea 21360, 21361; KEGG R00137; MetaNetX MNXR95841

69. NAD kinase (NADK), EC 2.7.1.23
   ATP + NAD+ -> ADP + H+ + NADP+  (cytosol)
   Genes: CLOINNGCF_902374605_00290
   Rhea 18629, 18630; KEGG R00104; MetaNetX MNXR101882

70. NAD synthase (nh3) (NADS1), EC 6.3.1.5, 6.3.5.1
   ATP + Deamino-NAD+ + Ammonium -> AMP + H+ + NAD+ + Diphosphate  (cytosol)
   Genes: CLOINNGCF_902374605_19210
   Rhea 21188, 21189; KEGG R00189; MetaNetX MNXR101897

71. Naphthoate synthase (NPHS), EC 4.1.3.36
   O-Succinylbenzoyl-CoA -> CoA + 1,4-Dihydroxy-2-naphthoate  (cytosol)
   Genes: CLOINNGCF_902374605_21020
   Rhea 15525, 15526; KEGG R04150; MetaNetX MNXR102012

72. Ribosylnicotinamide kinase (RNMK), EC 2.7.1.22
   ATP + N Ribosylnicotinamide -> ADP + H+ + NMN  (cytosol)
   Rhea 14017, 14018; KEGG R02324; MetaNetX MNXR104069

73. Acidphosphatase (THMDP), EC 3.1.3.2
   2 H2O + Thiamine diphosphate -> H+ + 2 Phosphate + Thiamin  (cytosol)
   Genes: CLOINNGCF_902374605_11375
   MetaNetX MNXR138860

74. Uroporphyrinogen-III synthase (UPP3S), EC 4.2.1.75
   Hydroxymethylbilane -> H2O + Uroporphyrinogen III  (cytosol)
   Genes: CLOINNGCF_902374605_09135
   Rhea 18965, 18966; KEGG R03165; MetaNetX MNXR105139

75. Uroporphyrinogen methyltransferase (UPP3MT), EC 2.1.1.107
   2 S-Adenosyl-L-methionine + Uroporphyrinogen III -> 2 S-Adenosyl-L-homocysteine + Dihydrosirohydrochlorin + H+  (cytosol)
   Genes: CLOINNGCF_902374605_09120 or CLOINNGCF_902374605_09135
   Rhea 32459, 32460; KEGG R03194; MetaNetX MNXR105137

76. Sirohydrochlorin dehydrogenase (NAD) (SHCHD2), EC 1.3.1.76
   Dihydrosirohydrochlorin + NAD+ -> H+ + NADH + Sirohydrochlorin  (cytosol)
   Genes: CLOINNGCF_902374605_09120
   Rhea 15613, 15614; KEGG R03947; MetaNetX MNXR104373

77. Sirohydrochlorin ferrochelatase (SHCHF), EC 4.99.1.4
   Fe2+ + Sirohydrochlorin -> 3 H+ + Siroheme  (cytosol)
   Genes: CLOINNGCF_902374605_09120
   Rhea 24360, 24361; KEGG R02864; MetaNetX MNXR104375

78. Uroporphyrinogen decarboxylase (uroporphyrinogen III) (UPPDC1), EC 4.1.1.37
   4 H+ + Uroporphyrinogen III -> 4 CO2 + Coproporphyrinogen III  (cytosol)
   Genes: CLOINNGCF_902374605_14895
   Rhea 19865, 19866; KEGG R03197; MetaNetX MNXR105140

79. Coproporphyrinogen oxidase (O2 required) (CPPPGO), EC 1.3.3.3
   Coproporphyrinogen III + 2 H+ + O2 -> 2 CO2 + 2 H2O + Protoporphyrinogen IX  (cytosol)
   Genes: CLOINNGCF_902374605_08580
   Rhea 18257, 18258; KEGG R03220; MetaNetX MNXR96880

80. Protoporphyrinogen oxidase (aerobic) (PPPGO), EC 1.3.3.4
   1.5 O2 + Protoporphyrinogen IX -> 3 H2O + Protoporphyrin  (cytosol)
   Genes: CLOINNGCF_902374605_03065
   MetaNetX MNXR103128

81. Ferrochelatase (FCLT), EC 4.99.1.1
   Fe2+ + Protoporphyrin -> 2 H+ + Protoheme  (cytosol)
   Rhea 22584, 22585; KEGG R00310; MetaNetX MNXR99471

82. Oxygen Independent coproporphyrinogen-III oxidase (CPPPGO2), EC 1.3.98.3, 1.3.99.22
   2 S-Adenosyl-L-methionine + Coproporphyrinogen III -> 2 CO2 + 2 5'-Deoxyadenosine + 2 L-Methionine + Protoporphyrinogen IX  (cytosol)
   Genes: CLOINNGCF_902374605_08580
   Rhea 15425, 15426; KEGG R06895; MetaNetX MNXR96881

83. 5'-deoxyadenosine nuclosidase (5DOAN)
   5'-Deoxyadenosine + H2O -> 5'-deoxyribose + Adenine  (cytosol)
   Genes: CLOINNGCF_902374605_08970
   Rhea 29859, 29860; MetaNetX MNXR95069